Pathway: Oxidative phosphorylation - Rickettsia prowazekii NMRC Madrid E
KEGG pathway rpn00190
Organism: Rickettsia prowazekii NMRC Madrid E (Prokaryotes > Bacteria > Alphaproteobacteria > Rickettsia)
Projected from a reference pathway through KEGG orthologs, so not all of it need apply to this organism.
Class: Metabolism > Energy metabolism

[Reactions]
- Succinate + Quinone => Fumarate + Hydroquinone. Quinone + Succinate <=> Hydroquinone + Fumarate (R02164, EC 1.3.5.1). Catalysed by succinate dehydrogenase flavoprotein subunit: H374_280; succinate dehydrogenase iron-sulfur subunit: H374_1120; succinate dehydrogenase cytochrome b subunit: H374_300; succinate dehydrogenase membrane anchor subunit: H374_290.
- Ubiquinone + NADH + H+ => Ubiquinol + NAD+. Ubiquinone + NADH + H+ + 4 H+ <=> Ubiquinol + NAD+ + 4 H+ (R11945, EC 7.1.1.2). Catalysed by NADH-quinone oxidoreductase subunit A: H374_7180; NADH-quinone oxidoreductase subunit B: H374_7190; NADH-quinone oxidoreductase subunit C: H374_7200; NADH-quinone oxidoreductase subunit D: H374_7210; NADH-quinone oxidoreductase subunit E: H374_7220; NADH-quinone oxidoreductase subunit F: H374_410; NADH-quinone oxidoreductase subunit G: H374_2490; NADH-quinone oxidoreductase subunit H: H374_2500; NADH-quinone oxidoreductase subunit I: H374_2510; NADH-quinone oxidoreductase subunit J: H374_2560; NADH-quinone oxidoreductase subunit K: H374_2550; NADH-quinone oxidoreductase subunit L: H374_2540; NADH-quinone oxidoreductase subunit M: H374_2530; NADH-quinone oxidoreductase subunit N: H374_5300.

[Other genes on the map]
- H374_8190: reductase [K00411; EC 7.1.1.8]
- H374_8180: Cytochrome c1, heme protein [K00412]
- H374_8170: Cytochrome c1, heme protein [K00413]
- H374_7290: Protoheme IX farnesyltransferase [K02257; EC 2.5.1.141]
- H374_9030: Cytochrome c oxidase subunit 3 [K02276; EC 7.1.1.9]
- H374_6670: Cytochrome c oxidase subunit 1 [K02274; EC 7.1.1.9]
- H374_6660: Membrane-bound metallopeptidase [K02275; EC 7.1.1.9]
- H374_7760: hypothetical protein [K02258]
- H374_8340: Heme A synthase [K02259; EC 1.17.99.9]
- H374_8770: Cytochrome D ubiquinol oxidase subunit 1 [K00425; EC 7.1.1.7]
- H374_8760: glycosyltransferase [K00426; EC 7.1.1.7]
- H374_8380: UDP-3-O-[3-hydroxymyristoyl] N-acetylglucosamine deacetylase [K08738]
- H374_2430: ATP synthase subunit alpha [K02111; EC 7.1.2.2, 7.2.2.1]
- H374_2450: ATP synthase subunit beta [K02112; EC 7.1.2.2, 7.2.2.1]
- H374_2440: ATP synthase subunit alpha [K02115]
- H374_2420: Dihydrolipoamide dehydrogenase [K02113]
- H374_2460: ATP synthase subunit beta [K02114]
- H374_1330: ATP synthase subunit a [K02108]
- H374_1350: ATP synthase B chain [K02109]
- H374_1360: ATP synthase B chain [K02109]
- H374_1340: ATP synthase subunit a [K02110]
- H374_4720: Protein MurJ [K01507; EC 3.6.1.1]

[Modules complete in this genome]
- NADH:quinone oxidoreductase, prokaryotes (M00144)
- Succinate dehydrogenase, prokaryotes (M00149)
- Cytochrome bc1 complex respiratory unit (M00151)
- Cytochrome c oxidase, prokaryotes (M00155)
- F-type ATPase, prokaryotes and chloroplasts (M00157)
